A KEGG organism pathway
Organism: Bacillus velezensis YAU B9601-Y2 (Prokaryotes > Bacteria > Bacilli > Bacillus) (part 1 of 2)
Genes are placed on KEGG's reference pathway by orthology. The organism may not use every step.

Reaction sequence 1:
1. beta-D-Glucose 6-phosphate <=> D-Glucono-1,5-lactone 6-phosphate. beta-D-Glucose 6-phosphate + NADP+ <=> D-Glucono-1,5-lactone 6-phosphate + NADPH + H+ (R02736, EC 1.1.1.363, 1.1.1.49). Catalysed by glucose-6-phosphate 1-dehydrogenase: zwf (MUS_2678). Alternatively: beta-D-Glucose 6-phosphate + NAD+ <=> D-Glucono-1,5-lactone 6-phosphate + NADH + H+ (R10907, EC 1.1.1.363). Catalysed by glucose-6-phosphate 1-dehydrogenase: zwf.
2. D-Glucono-1,5-lactone 6-phosphate <=> 6-Phospho-D-gluconate. D-Glucono-1,5-lactone 6-phosphate + H2O <=> 6-Phospho-D-gluconate (R02035, EC 3.1.1.31). Catalysed by 6-phosphogluconolactonase: ykgB (MUS_1378).
3. 6-Phospho-D-gluconate <=> D-Ribulose 5-phosphate. 6-Phospho-D-gluconate + NADP+ <=> D-Ribulose 5-phosphate + CO2 + NADPH + H+ (R01528, EC 1.1.1.44). Catalysed by 6-phosphogluconate dehydrogenase: yqjI (MUS_2679). Alternatively: 6-Phospho-D-gluconate + NAD+ <=> D-Ribulose 5-phosphate + CO2 + NADH + H+ (R10221, EC 1.1.1.343). Catalysed by 6-phosphogluconate dehydrogenase: yqjI.

Reaction sequence 2:
1. D-Galacturonate <=> D-Tagaturonate (R01983, EC 5.3.1.12). Catalysed by glucuronate isomerase: uxaC (MUS_1320).
2. D-Tagaturonate <=> D-Altronate. D-Altronate + NAD+ <=> D-Tagaturonate + NADH + H+ (R02555, EC 1.1.1.58). Catalysed by tagaturonate reductase: uxaB (MUS_1323).
3. D-Altronate <=> 2-Dehydro-3-deoxy-D-gluconate. D-Altronate <=> 2-Dehydro-3-deoxy-D-gluconate + H2O (R01540, EC 4.2.1.7). Catalysed by altronate hydrolase: uxaA (MUS_1324).
4. 2-Dehydro-3-deoxy-D-gluconate <=> 2-Dehydro-3-deoxy-6-phospho-D-gluconate. ATP + 2-Dehydro-3-deoxy-D-gluconate <=> ADP + 2-Dehydro-3-deoxy-6-phospho-D-gluconate (R01541, EC 2.7.1.45). Catalysed by 2-dehydro-3-deoxygluconokinase: kdgK (MUS_2146).
5. 2-Dehydro-3-deoxy-6-phospho-D-gluconate <=> Pyruvate + D-Glyceraldehyde 3-phosphate. 2-Dehydro-3-deoxy-6-phospho-D-gluconate <=> D-Glyceraldehyde 3-phosphate + Pyruvate (R05605, EC 4.1.2.14). Catalysed by 2-dehydro-3-deoxyphosphogluconate aldolase / (4S)-4-hydroxy-2-oxoglutarate aldolase: kdgA (MUS_2148).

Reaction sequence 3 (genes listed for only part of it):
1. Oxaloacetate + Propanoyl-CoA <=> 2-Methylcitrate. 2-Methylcitrate + CoA <=> Propanoyl-CoA + Oxaloacetate + H2O (R00931, EC 2.3.3.5). Catalysed by 2-methylcitrate synthase: citZ (MUS_3190).
2. 2-Methylcitrate <=> 2-Methyl-trans-aconitate. Reaction R11263. No gene is listed for this step.
3. 2-Methyl-trans-aconitate <=> (Z)-But-2-ene-1,2,3-tricarboxylate. Reaction R11264. No gene is listed for this step.
- Alternative to steps 2-3: 2-Methylcitrate <=> (Z)-But-2-ene-1,2,3-tricarboxylate. 2-Methylcitrate <=> (Z)-But-2-ene-1,2,3-tricarboxylate + H2O (R04424, EC 4.2.1.79). Catalysed by 2-methylcitrate dehydratase: mmgE (MUS_2703).
4. (Z)-But-2-ene-1,2,3-tricarboxylate <=> (2S,3R)-3-Hydroxybutane-1,2,3-tricarboxylate. (2S,3R)-3-Hydroxybutane-1,2,3-tricarboxylate <=> (Z)-But-2-ene-1,2,3-tricarboxylate + H2O (R04425, EC 4.2.1.99). Catalysed by aconitate hydratase A / 2-methylisocitrate dehydratase: citB (MUS_2130).
5. (2S,3R)-3-Hydroxybutane-1,2,3-tricarboxylate <=> Succinate. (2S,3R)-3-Hydroxybutane-1,2,3-tricarboxylate <=> Pyruvate + Succinate (R00409, EC 4.1.3.30). Catalysed by methylisocitrate lyase: yqiQ (MUS_2702).
6. Succinate <=> Fumarate. Quinone + Succinate <=> Hydroquinone + Fumarate (R02164, EC 1.3.5.1). Catalysed by succinate dehydrogenase flavoprotein subunit: sdhA (MUS_3117); succinate dehydrogenase iron-sulfur subunit: sdhB (MUS_3116); succinate dehydrogenase cytochrome b subunit: sdhC (MUS_3118).
7. Fumarate <=> (S)-Malate. (S)-Malate <=> Fumarate + H2O (R01082, EC 4.2.1.2). Catalysed by fumarate hydratase, class II: citG (MUS_3609).
8. (S)-Malate <=> Oxaloacetate. (S)-Malate + NAD+ <=> Oxaloacetate + NADH + H+ (R00342, EC 1.1.1.37). Catalysed by malate dehydrogenase: mdh (MUS_3188).

Reaction sequence 4:
1. D-Ribulose 5-phosphate + Formaldehyde <=> D-arabino-Hex-3-ulose 6-phosphate (R05338, EC 4.1.2.43). Catalysed by 3-hexulose-6-phosphate synthase: hxlA (MUS_0325).
2. D-arabino-Hex-3-ulose 6-phosphate <=> D-Fructose 6-phosphate (R05339, EC 5.3.1.27). Catalysed by 6-phospho-3-hexuloisomerase: hxlB (MUS_0324).
3. D-Fructose 6-phosphate <=> D-Fructose 1,6-bisphosphate. ATP + D-Fructose 6-phosphate <=> ADP + D-Fructose 1,6-bisphosphate (R00756, EC 2.7.1.11). Catalysed by 6-phosphofructokinase 1: pfkA (MUS_3199).
4. D-Fructose 1,6-bisphosphate <=> D-Glyceraldehyde 3-phosphate. D-Fructose 1,6-bisphosphate <=> Glycerone phosphate + D-Glyceraldehyde 3-phosphate (R01068, EC 4.1.2.13). Catalysed by fructose-bisphosphate aldolase, class II: fbaA (MUS_4087).

Reaction sequence 5:
1. Sulfate <=> Adenylyl sulfate. ATP + Sulfate <=> Diphosphate + Adenylyl sulfate (R00529, EC 2.7.7.4). Catalysed by sulfate adenylyltransferase: sat (MUS_1709).
2. Adenylyl sulfate <=> 3'-Phosphoadenylyl sulfate. ATP + Adenylyl sulfate <=> ADP + 3'-Phosphoadenylyl sulfate (R00509, EC 2.7.1.25). Catalysed by adenylylsulfate kinase: cysC (MUS_1710).
3. 3'-Phosphoadenylyl sulfate <=> Sulfite. Thioredoxin + 3'-Phosphoadenylyl sulfate <=> Thioredoxin disulfide + Sulfite + Adenosine 3',5'-bisphosphate (R02021, EC 1.8.4.8). Catalysed by phosphoadenosine phosphosulfate reductase: cysH (MUS_1707).
4. Sulfite <=> Hydrogen sulfide. Hydrogen sulfide + 3 NADP+ + 3 H2O <=> Sulfite + 3 NADPH + 3 H+ (R00858, EC 1.8.1.2). Catalysed by sulfite reductase (NADPH) flavoprotein alpha-component: yvgR (MUS_3659); sulfite reductase (NADPH) hemoprotein beta-component: yvgQ (MUS_3658).

Reaction sequence 6:
1. Nitrate <=> Nitrite. Nitrite + Acceptor + H2O <=> Nitrate + Reduced acceptor (R00798, EC 1.7.99.-). Catalysed by nitrate reductase / nitrite oxidoreductase, alpha subunit: narG (MUS_4105); nitrate reductase / nitrite oxidoreductase, beta subunit: narH (MUS_4104); assimilatory nitrate reductase catalytic subunit: nasC (MUS_0312); nitrate reductase gamma subunit: narI (MUS_4102).
2. Nitrite <=> Ammonia. Ammonia + 3 NAD+ + 2 H2O <=> Nitrite + 3 NADH + 3 H+ (R00787, EC 1.7.1.4). Catalysed by nitrite reductase [NAD(P)H] small subunit: nasE (MUS_0310); nitrite reductase [NAD(P)H] large subunit: nasD (MUS_0311), nasB (MUS_0313). Alternatively: Ammonia + 3 NADP+ + 2 H2O <=> Nitrite + 3 NADPH + 3 H+ (R00789, EC 1.7.1.4). Catalysed by nitrite reductase [NAD(P)H] small subunit: nasE; nitrite reductase [NAD(P)H] large subunit: nasD, nasB.

Reaction sequence 7:
1. Acetyl-CoA <=> Acetyl phosphate. Acetyl-CoA + Orthophosphate <=> CoA + Acetyl phosphate (R00230, EC 2.3.1.8). Catalysed by phosphate acetyltransferase: pta (MUS_4144).
2. Acetyl phosphate <=> Acetate. ATP + Acetate <=> ADP + Acetyl phosphate (R00315, EC 2.7.2.1). Catalysed by acetate kinase: ackA (MUS_3217).

Reaction sequence 8 (genes listed for only part of it):
1. beta-D-Glucose 6-phosphate <=> D-Glucono-1,5-lactone 6-phosphate. Reaction R02736 (zwf), as in step 1 of reaction sequence 1. Alternatively: Reaction R10907 (zwf), as in step 1 of reaction sequence 1.
2. D-Glucono-1,5-lactone 6-phosphate <=> 6-Phospho-D-gluconate. Reaction R02035 (ykgB), as in step 2 of reaction sequence 1.
3. 6-Phospho-D-gluconate <=> D-Ribulose 5-phosphate. Reaction R01528 (yqjI), as in step 3 of reaction sequence 1. Alternatively: Reaction R10221 (yqjI), as in step 3 of reaction sequence 1.
4. D-Ribulose 5-phosphate <=> D-Xylulose 5-phosphate (R01529, EC 5.1.3.1). Catalysed by ribulose-phosphate 3-epimerase: rpe (MUS_1730).
5. From the product of step 3: D-Ribulose 5-phosphate <=> D-Ribose 5-phosphate. Reaction R01056. No gene is listed for this step.
6. D-Ribose 5-phosphate + D-Xylulose 5-phosphate <=> Sedoheptulose 7-phosphate + D-Glyceraldehyde 3-phosphate. Sedoheptulose 7-phosphate + D-Glyceraldehyde 3-phosphate <=> D-Ribose 5-phosphate + D-Xylulose 5-phosphate (R01641, EC 2.2.1.1). Catalysed by transketolase: tkt (MUS_2118).
7. Sedoheptulose 7-phosphate + D-Glyceraldehyde 3-phosphate <=> D-Erythrose 4-phosphate + D-Fructose 6-phosphate (R08575, EC 2.2.1.2). Catalysed by transaldolase: tal (MUS_4086).
8. D-Erythrose 4-phosphate + D-Xylulose 5-phosphate <=> D-Fructose 6-phosphate + D-Glyceraldehyde 3-phosphate. D-Fructose 6-phosphate + D-Glyceraldehyde 3-phosphate <=> D-Erythrose 4-phosphate + D-Xylulose 5-phosphate (R01067, EC 2.2.1.1). Catalysed by transketolase: tkt.
9. D-Fructose 6-phosphate <=> alpha-D-Glucose 6-phosphate. alpha-D-Glucose 6-phosphate <=> D-Fructose 6-phosphate (R13199, EC 5.3.1.9). Catalysed by glucose-6-phosphate isomerase: pgi (MUS_3421).
10. alpha-D-Glucose 6-phosphate <=> beta-D-Glucose 6-phosphate (R02739, EC 5.3.1.9). Catalysed by glucose-6-phosphate isomerase: pgi.

Reaction sequence 9 (genes listed for only part of it):
1. CO2 + D-Ribulose 1,5-bisphosphate <=> 3-Phospho-D-glycerate. Reaction R00024. No gene is listed for this step.
2. 3-Phospho-D-glycerate <=> 3-Phospho-D-glyceroyl phosphate. ATP + 3-Phospho-D-glycerate <=> ADP + 3-Phospho-D-glyceroyl phosphate (R01512, EC 2.7.2.3). Catalysed by phosphoglycerate kinase: pgk (MUS_3723).
3. 3-Phospho-D-glyceroyl phosphate <=> D-Glyceraldehyde 3-phosphate. D-Glyceraldehyde 3-phosphate + Orthophosphate + NAD+ <=> 3-Phospho-D-glyceroyl phosphate + NADH + H+ (R01061, EC 1.2.1.12, 1.2.1.59). Catalysed by glyceraldehyde 3-phosphate dehydrogenase (phosphorylating): gapA (MUS_3725); glyceraldehyde-3-phosphate dehydrogenase (NAD(P)+) (phosphorylating): gapB (MUS_3177). Alternatively: D-Glyceraldehyde 3-phosphate + Orthophosphate + NADP+ <=> 3-Phospho-D-glyceroyl phosphate + NADPH + H+ (R01063, EC 1.2.1.59). Catalysed by glyceraldehyde-3-phosphate dehydrogenase (NAD(P)+) (phosphorylating): gapB.
4. D-Glyceraldehyde 3-phosphate <=> Glycerone phosphate (R01015, EC 5.3.1.1). Catalysed by triosephosphate isomerase (TIM): tpiA (MUS_3722).
5. D-Glyceraldehyde 3-phosphate + Glycerone phosphate <=> D-Fructose 1,6-bisphosphate. Reaction R01068 (fbaA), as in step 4 of reaction sequence 4.
6. D-Fructose 1,6-bisphosphate <=> D-Fructose 6-phosphate. D-Fructose 1,6-bisphosphate + H2O <=> D-Fructose 6-phosphate + Orthophosphate (R00762, EC 3.1.3.11). Catalysed by fructose-1,6-bisphosphatase II: glpX (MUS_4084); fructose-1,6-bisphosphatase III: fbp (MUS_4392).
7. D-Fructose 6-phosphate + D-Glyceraldehyde 3-phosphate <=> D-Erythrose 4-phosphate + D-Xylulose 5-phosphate. Reaction R01067 (tkt), as in step 8 of reaction sequence 8.
8. D-Erythrose 4-phosphate + Glycerone phosphate <=> Sedoheptulose 1,7-bisphosphate. Sedoheptulose 1,7-bisphosphate <=> Glycerone phosphate + D-Erythrose 4-phosphate (R01829, EC 4.1.2.13). Catalysed by fructose-bisphosphate aldolase, class II: fbaA.
9. From the product of step 7: D-Erythrose 4-phosphate + D-Fructose 6-phosphate <=> Sedoheptulose 7-phosphate + D-Glyceraldehyde 3-phosphate. Reaction R08575 (tal), as in step 7 of reaction sequence 8.
10. From the product of step 8: Sedoheptulose 1,7-bisphosphate <=> Sedoheptulose 7-phosphate. Reaction R01845. No gene is listed for this step.
11. Sedoheptulose 7-phosphate + D-Glyceraldehyde 3-phosphate <=> D-Ribose 5-phosphate + D-Xylulose 5-phosphate. Reaction R01641 (tkt), as in step 6 of reaction sequence 8.
12. D-Ribose 5-phosphate <=> D-Ribulose 5-phosphate. Reaction R01056. No gene is listed for this step.
13. From the product of step 11: D-Xylulose 5-phosphate <=> D-Ribulose 5-phosphate. Reaction R01529 (rpe), as in step 4 of reaction sequence 8.
14. D-Ribulose 5-phosphate <=> D-Ribulose 1,5-bisphosphate. Reaction R01523. No gene is listed for this step.

Reaction sequence 10 (genes listed for only part of it):
1. Acetyl-CoA <=> Pyruvate. Reaction R01196 or R10866. No gene is listed for this step.
2. Pyruvate <=> Phosphoenolpyruvate. Reaction R00199 or R00206. No gene is listed for this step.
3. Phosphoenolpyruvate <=> Oxaloacetate. Reaction R00345. No gene is listed for this step.
- Alternative to steps 2-3: Pyruvate <=> Oxaloacetate. ATP + Pyruvate + HCO3- <=> ADP + Orthophosphate + Oxaloacetate (R00344, EC 6.4.1.1). Catalysed by pyruvate carboxylase: pycA (MUS_1632).
4. Oxaloacetate <=> (S)-Malate. Reaction R00342 (mdh), as in step 8 of reaction sequence 3.
5. (S)-Malate <=> Fumarate. Reaction R01082 (citG), as in step 7 of reaction sequence 3.
6. Fumarate <=> Succinate. Reaction R02164 (sdhA, sdhB, sdhC), as in step 6 of reaction sequence 3.
7. Succinate <=> Succinyl-CoA. ATP + Succinate + CoA <=> ADP + Orthophosphate + Succinyl-CoA (R00405, EC 6.2.1.5). Catalysed by succinyl-CoA synthetase alpha subunit: sucD (MUS_1761); succinyl-CoA synthetase beta subunit: sucC (MUS_1760).
8. Succinyl-CoA <=> 2-Oxoglutarate. Reaction R01197. No gene is listed for this step.
9. 2-Oxoglutarate <=> Isocitrate. Isocitrate + NADP+ <=> 2-Oxoglutarate + CO2 + NADPH + H+ (R00267, EC 1.1.1.42). Catalysed by isocitrate dehydrogenase: icd (MUS_3189).
10. Isocitrate <=> cis-Aconitate. Isocitrate <=> cis-Aconitate + H2O (R01900, EC 4.2.1.3). Catalysed by aconitate hydratase: citB.
11. cis-Aconitate <=> Citrate. Citrate <=> cis-Aconitate + H2O (R01325, EC 4.2.1.3). Catalysed by aconitate hydratase: citB.
12. Citrate <=> (3S)-Citryl-CoA. Reaction R01322. No gene is listed for this step.
13. (3S)-Citryl-CoA <=> Oxaloacetate + Acetyl-CoA. Reaction R00354. No gene is listed for this step.

Further reactions:
- Acetyl-CoA <=> Malonyl-CoA. ATP + Acetyl-CoA + HCO3- <=> ADP + Orthophosphate + Malonyl-CoA (R00742, EC 6.4.1.2). Catalysed by acetyl-CoA carboxylase, biotin carboxylase subunit: yngH (MUS_2191), accC (MUS_2732); acetyl-CoA carboxylase carboxyl transferase subunit alpha: accA (MUS_3200); acetyl-CoA carboxylase carboxyl transferase subunit beta: accD (MUS_3201); acetyl-CoA carboxylase biotin carboxyl carrier protein: MUS_2190, accB (MUS_2733).
- Propenoyl-CoA <=> Propanoyl-CoA. Propanoyl-CoA + NADP+ <=> Propenoyl-CoA + NADPH + H+ (R00919, EC 1.3.1.-). Catalysed by acrylyl-CoA reductase (NADPH): yhfP (MUS_0599).
- (S)-Methylmalonyl-CoA <=> (R)-Methylmalonyl-CoA. (R)-Methylmalonyl-CoA <=> (S)-Methylmalonyl-CoA (R02765, EC 5.1.99.1). Catalysed by methylmalonyl-CoA/ethylmalonyl-CoA epimerase: yqjC (MUS_2685).
- Crotonoyl-CoA <=> (S)-3-Hydroxybutanoyl-CoA. (S)-3-Hydroxybutanoyl-CoA <=> Crotonoyl-CoA + H2O (R03026, EC 4.2.1.17). Catalysed by enoyl-CoA hydratase: ysiB (MUS_3127).
- (S)-3-Hydroxybutanoyl-CoA <=> Acetoacetyl-CoA. (S)-3-Hydroxybutanoyl-CoA + NAD+ <=> Acetoacetyl-CoA + NADH + H+ (R01975, EC 1.1.1.35). Catalysed by 3-hydroxyacyl-CoA dehydrogenase: yusL (MUS_3587).
- Acetoacetyl-CoA <=> Acetyl-CoA. 2 Acetyl-CoA <=> CoA + Acetoacetyl-CoA (R00238, EC 2.3.1.16, 2.3.1.9). Catalysed by acetyl-CoA C-acetyltransferase: yhfS (MUS_1086), mmgA (MUS_2707); acetyl-CoA acyltransferase: yusK (MUS_3586).
- Catechol <=> 2-Hydroxymuconate semialdehyde. Catechol + Oxygen <=> 2-Hydroxymuconate semialdehyde (R00816, EC 1.13.11.2). Catalysed by catechol 2,3-dioxygenase: yfiE (MUS_0847).
- 2-Hydroxymuconate <=> gamma-Oxalocrotonate (R03966, EC 5.3.2.6). Catalysed by 4-oxalocrotonate tautomerase: ywhB (MUS_4125).
- 4-Methylcatechol <=> 2-Hydroxy-5-methyl-cis,cis-muconic semialdehyde. 4-Methylcatechol + Oxygen <=> 2-Hydroxy-5-methyl-cis,cis-muconic semialdehyde (R05295, EC 1.13.11.2). Catalysed by catechol 2,3-dioxygenase: yfiE.
- 2-Hydroxy-5-methyl-cis,cis-muconate <=> 2-Oxo-5-methyl-cis-muconate (R05389, EC 5.3.2.6). Catalysed by 4-oxalocrotonate tautomerase: ywhB.
- (2S)-Ethylmalonyl-CoA <=> (2R)-Ethylmalonyl-CoA (R09979, EC 5.1.99.1). Catalysed by methylmalonyl-CoA/ethylmalonyl-CoA epimerase: yqjC.
- Oxaloacetate + Acetyl-CoA <=> Citrate. Citrate + CoA <=> Acetyl-CoA + H2O + Oxaloacetate (R00351, EC 2.3.3.1, 2.3.3.5). Catalysed by citrate synthase: citA (MUS_0983), mmgD (MUS_2704), citZ.
- Isocitrate <=> Oxalosuccinate. Isocitrate + NADP+ <=> Oxalosuccinate + NADPH + H+ (R01899, EC 1.1.1.42). Catalysed by isocitrate dehydrogenase: icd.
- Oxalosuccinate <=> 2-Oxoglutarate. Oxalosuccinate <=> 2-Oxoglutarate + CO2 (R00268, EC 1.1.1.42). Catalysed by isocitrate dehydrogenase: icd.
- 2-Oxoglutarate <=> L-Glutamate. L-Glutamate + NADP+ + H2O <=> 2-Oxoglutarate + Ammonia + NADPH + H+ (R00248, EC 1.4.1.13). Catalysed by glutamate synthase (NADPH) large chain: gltA (MUS_2226); glutamate synthase (NADPH) small chain: gltB (MUS_2225).
- 5-Aminopentanoate <=> 5-Oxopentanoate. 5-Aminopentanoate + 2-Oxoglutarate <=> 5-Oxopentanoate + L-Glutamate (R02274, EC 2.6.1.48). Catalysed by 4-aminobutyrate aminotransferase / (S)-3-amino-2-methylpropionate transaminase / 5-aminovalerate transaminase: gabT (MUS_0378).
- 5-Oxopentanoate <=> Glutarate. 5-Oxopentanoate + NAD+ + H2O <=> Glutarate + NADH + H+ (R02401, EC 1.2.1.20). Catalysed by succinate-semialdehyde dehydrogenase / glutarate-semialdehyde dehydrogenase: gabD (MUS_0379).
- L-Lysine <=> D-Lysine (R00460, EC 5.1.1.10). Catalysed by amino-acid racemase: racX (MUS_0503).
- Hydroxypyruvate <=> D-Glycerate. D-Glycerate + NAD+ <=> Hydroxypyruvate + NADH + H+ (R01388, EC 1.1.1.81). Catalysed by glyoxylate/hydroxypyruvate/2-ketogluconate reductase: yvcT (MUS_3808).
- D-Glycerate <=> 2-Phospho-D-glycerate. D-Glycerate + ATP <=> 2-Phospho-D-glycerate + ADP (R08572, EC 2.7.1.165). Catalysed by glycerate 2-kinase: glxK (MUS_0016).
- 2-Phospho-D-glycerate <=> Phosphoenolpyruvate. 2-Phospho-D-glycerate <=> Phosphoenolpyruvate + H2O (R00658, EC 4.2.1.11). Catalysed by enolase 1/2/3: eno (MUS_3720).
- (3S)-3-Hydroxyadipyl-CoA <=> 3-Oxoadipyl-CoA. (3S)-3-Hydroxyadipyl-CoA + NAD+ <=> 3-Oxoadipyl-CoA + NADH + H+ (R06941, EC 1.1.1.157). Catalysed by 3-hydroxybutyryl-CoA dehydrogenase: mmgB (MUS_2706).
- 3-Oxoadipyl-CoA <=> Succinyl-CoA. Succinyl-CoA + Acetyl-CoA <=> CoA + 3-Oxoadipyl-CoA (R00829, EC 2.3.1.16). Catalysed by acetyl-CoA acyltransferase: yusK.
- Acetate <=> Acetyl-CoA. ATP + Acetate + CoA <=> AMP + Diphosphate + Acetyl-CoA (R00235, EC 6.2.1.1). Catalysed by acetyl-CoA synthetase: ytcI (MUS_3226), acsA (MUS_3261).
- 5,10-Methylenetetrahydrofolate <=> 5-Methyltetrahydrofolate. 5-Methyltetrahydrofolate + NAD+ <=> 5,10-Methylenetetrahydrofolate + NADH + H+ (R07168, EC 1.5.1.54). Catalysed by methionine synthase / methylenetetrahydrofolate reductase (NADH): yitJ (MUS_1139).
- (2R)-3-Sulfolactate <=> 3-Sulfopyruvate. (2R)-3-Sulfolactate + NAD+ <=> 3-Sulfopyruvate + NADH + H+ (R07136, EC 1.1.1.37). Catalysed by malate dehydrogenase: mdh.
- L-Aspartate <=> 4-Phospho-L-aspartate. ATP + L-Aspartate <=> ADP + 4-Phospho-L-aspartate (R00480, EC 2.7.2.4). Catalysed by aspartate kinase: yclM (MUS_0366), dapG (MUS_1830), lysC (MUS_3120).
- 4-Phospho-L-aspartate <=> L-Aspartate 4-semialdehyde. L-Aspartate 4-semialdehyde + Orthophosphate + NADP+ <=> 4-Phospho-L-aspartate + NADPH + H+ (R02291, EC 1.2.1.11). Catalysed by aspartate-semialdehyde dehydrogenase: asd (MUS_1829).
- L-Ribulose 5-phosphate <=> D-Xylulose 5-phosphate (R05850, EC 5.1.3.4). Catalysed by L-ribulose-5-phosphate 4-epimerase: araD (MUS_3153).
- 3-Oxopropanoate <=> Acetyl-CoA. 3-Oxopropanoate + CoA + NAD+ <=> Acetyl-CoA + CO2 + NADH + H+ (R00705, EC 1.2.1.18, 1.2.1.27). Catalysed by malonate-semialdehyde dehydrogenase (acetylating) / methylmalonate-semialdehyde dehydrogenase: iolA (MUS_4367).
- 3-Oxopropanoate <=> Acetyl-CoA. 3-Oxopropanoate + CoA + NADP+ <=> Acetyl-CoA + CO2 + NADPH + H+ (R00706, EC 1.2.1.18). Catalysed by malonate-semialdehyde dehydrogenase (acetylating) / methylmalonate-semialdehyde dehydrogenase: iolA.
- Oxaloacetate <=> Phosphoenolpyruvate. ATP + Oxaloacetate <=> ADP + Phosphoenolpyruvate + CO2 (R00341, EC 4.1.1.49). Catalysed by phosphoenolpyruvate carboxykinase (ATP): pckA (MUS_3342).
- Nitrate <=> Nitrite. Nitrate + Hydroquinone <=> Nitrite + Quinone + H2O (R09497, EC 1.7.5.1). Catalysed by nitrate reductase / nitrite oxidoreductase, alpha subunit: narG; nitrate reductase / nitrite oxidoreductase, beta subunit: narH; nitrate reductase gamma subunit: narI.
- Acetaldehyde <=> Acetate. Acetaldehyde + NAD+ + H2O <=> Acetate + NADH + H+ (R00710, EC 1.2.1.3). Catalysed by aldehyde dehydrogenase (NAD+): dhaS (MUS_2280), ywdH (MUS_3240), aldX (MUS_4381).
- Glycolate <=> Glyoxylate. Glycolate + NADP+ <=> Glyoxylate + NADPH + H+ (R00465, EC 1.1.1.79). Catalysed by glyoxylate/hydroxypyruvate/2-ketogluconate reductase: yvcT.
- Glycolate <=> Glyoxylate. Glycolate + Oxygen <=> Glyoxylate + Hydrogen peroxide (R00475, EC 1.1.3.15). Catalysed by glycolate dehydrogenase FAD-linked subunit: ysfC (MUS_3143); glycolate dehydrogenase iron-sulfur subunit: ysfD (MUS_3144).
- Glycolate <=> Glyoxylate. Glycolate + Acceptor <=> Glyoxylate + Reduced acceptor (R00476, EC 1.1.99.14). Catalysed by glycolate dehydrogenase FAD-linked subunit: ysfC; glycolate dehydrogenase iron-sulfur subunit: ysfD.
- Pyruvate <=> Phosphoenolpyruvate. ATP + Pyruvate <=> ADP + Phosphoenolpyruvate (R00200, EC 2.7.1.40). Catalysed by pyruvate kinase: pyk (MUS_3198).
- Phosphoenolpyruvate <=> 3-Phosphonopyruvate (R00661, EC 5.4.2.9). Catalysed by phosphoenolpyruvate phosphomutase: MUS_0647.
- Pyruvate <=> Acetyl-CoA. Pyruvate + CoA + NAD+ <=> Acetyl-CoA + CO2 + NADH + H+ (R00209, EC 1.2.1.104). Catalysed by pyruvate dehydrogenase E1 component subunit alpha: pdhA (MUS_1553); pyruvate dehydrogenase E1 component subunit beta: pdhB (MUS_1554); dihydrolipoyl dehydrogenase: acoL (MUS_0838), pdhD (MUS_1556), bfmBC (MUS_2696); pyruvate dehydrogenase E2 component (dihydrolipoyllysine-residue acetyltransferase): acoC (MUS_0837), pdhC (MUS_1555).
- Succinate semialdehyde <=> Succinate. Succinate semialdehyde + NAD+ + H2O <=> Succinate + NADH + H+ (R00713, EC 1.2.1.16). Catalysed by succinate-semialdehyde dehydrogenase / glutarate-semialdehyde dehydrogenase: gabD.

This pathway is Microbial metabolism in diverse environments - Bacillus velezensis YAU B9601-Y2.
KEGG pathway bqy01120
Class: Pathway map
